Organism: Homo sapiens
Category: Metabolic

Summary:
A triglyceride (TG, triacylglycerol, TAG, or triacylglyceride) is an ester derived from glycerol and three fatty acids. Triglycerides are the main constituents of body fat in humans and other animals, as well as vegetable fat. They are also present in the blood to enable the bidirectional transference of adipose fat and blood glucose from the liver, and are a major component of human skin oils. (Wikipedia) De novo biosynthesis of triglycerides is also known as the phosphatidic acid pathway, and it is mainly associated with the liver and adipose tissue. All membrane-localized enzymes are coloured dark green in the image. First, dihydroxyacetone phosphate (or glycerone phosphate) from glycolysis is used by the cytosolic enzyme glycerol-3-phosphate dehydrogenase [NAD(+)] to synthesize sn-glycerol 3-phosphate. Second, the mitochondrial outer membrane enzyme glycerol-3-phosphate acyltransferase esterifies an acyl-group to the sn-1 position of sn-glycerol 3-phosphate to form 1-acyl-sn-glycerol 3-phosphate (lysophosphatidic acid or LPA). The next three steps are localized to the endoplasmic reticulum membrane. The enzyme 1-acyl-sn-glycerol-3-phosphate acyltransferase converts LPA into phosphatidic acid (1,2-diacyl-sn-glycerol 3-phosphate) by esterifying an acyl-group to the sn-2 position of the glycerol backbone. Next, magnesium-dependent phosphatidate phosphatase catalyzes the conversion of phosphatidic acid into diacylglycerol. Last, the enzyme diacylglycerol O-acyltransferase synthesizes triacylglycerol from diacylglycerol and a fatty acyl-CoA.

Reactions and transport:
1. NADH + Dihydroxyacetone phosphate + Hydrogen Ion => NAD + Glycerol 3-phosphate; enzyme: Glycerol-3-phosphate dehydrogenase [NAD(+)], cytoplasmic (GPD1)
2. Stearoyl-CoA + Glycerol 3-phosphate => Coenzyme A + LPA(18:0/0:0); enzyme: Glycerol-3-phosphate acyltransferase 1, mitochondrial (GPAM)
3. LPA(18:0/0:0) + Meadoyl-CoA => Coenzyme A + PA(18:0/20:3(5Z,8Z,11Z)); enzyme: 1-acyl-sn-glycerol-3-phosphate acyltransferase alpha (AGPAT1)
4. Water + PA(18:0/20:3(5Z,8Z,11Z)) => DG(18:0/20:3(5Z,8Z,11Z)/0:0) + Phosphate; enzyme: Phosphatidate phosphatase LPIN1 (LPIN1)
5. Eicosanoyl-CoA + DG(18:0/20:3(5Z,8Z,11Z)/0:0) => Coenzyme A + TG(18:0/20:3(5Z,8Z,11Z)/20:0); enzyme: Diacylglycerol O-acyltransferase 1 (DGAT1)

Linked pathways:
Glycolysis via Dihydroxyacetone phosphate

Proteins:
Glycerol-3-phosphate acyltransferase 1, mitochondrial (GPAM, Q9HCL2); Glycerol-3-phosphate dehydrogenase [NAD(+)], cytoplasmic (GPD1, P21695); 1-acyl-sn-glycerol-3-phosphate acyltransferase alpha (AGPAT1, Q99943); Diacylglycerol O-acyltransferase 1 (DGAT1, O75907); Phosphatidate phosphatase LPIN1 (LPIN1, Q14693)

Metabolites:
Coenzyme A; DG(18:0/20:3(5Z,8Z,11Z)/0:0); Dihydroxyacetone phosphate; Eicosanoyl-CoA; Glycerol 3-phosphate; Hydrogen Ion; LPA(18:0/0:0); Meadoyl-CoA; NAD; NADH; PA(18:0/20:3(5Z,8Z,11Z)); Phosphate; Stearoyl-CoA; TG(18:0/20:3(5Z,8Z,11Z)/20:0); Water

References:
PMID 18238778, PMID 21873652, PMID 16214399, PMID 8944226, PMID 24549054, PMID 7772607, PMID 14702039, PMID 17974005

Pathway: De Novo Triacylglycerol Biosynthesis TG(18:0/20:3(5Z,8Z,11Z)/20:0) (SMP0018509, PW019384)